# Carbon fixation pathways in prokaryotes - Nocardioides sp. JQ2195
KEGG pathway noca00720
Organism: Nocardioides sp. JQ2195 (Prokaryotes > Bacteria > Actinomycetota > Nocardioides)
The steps and any description are KEGG's general ones. This genome's genes are matched to them by orthology.
Only part of this genome's gene assignments is listed here.
Class: Metabolism > Energy metabolism

Carbon fixation is an important pathway for autotrophs living in various environments. Plants and cyanobacteria fix CO2 as organic compounds using solar energy mainly by the reductive pentose phosphate cycle (also called Calvin cycle, Calvin-Benson cycle, or Calvin-Benson-Bassham cycle). There are, at least, five additional carbon fixation pathways known to exist in autotrophic bacteria and archaea, which differ in reducing compounds, energy source, and oxygen sensitivity of enzymes. (i) The reductive citric acid cycle (Arnon-Buchanan cycle) is found in microaerophiles and anaerobes, such as green sulfur bacteria. In one complete turn of this cycle, four molecules of CO2 are fixed by the enzymes that are sensitive to oxygen, resulting in the production of one molecule of oxaloacetate, which is itself an intermediate of the cycle. (ii) The reductive acetyl-CoA pathway (Wood-Ljungdahl pathway) is found in strictly anaerobic bacteria and archaea (Proteobacteria, Planctomycetes, Spirochaetes, and Euryarchaeota), some of which are methane-forming. A bifunctional enzyme, carbon monoxide dehydrogenase/acetyl-CoA synthase, catalyzes the reactions from CO2 to CO and from CO2 to a methyl group, and then to generate acetyl-CoA. (iii) The 3-hydroxypropionate bicycle is found in some green non-sulphur bacteria of the family Chloroflexaceae. In one complete turn of this bicycle, three molecules of bicarbonate are converted into one molecule of pyruvate. In addition, this bicycle provides the secondary benefit of useful intermediates for biosynthesis: acetyl-CoA, glyoxylate, and succinyl-CoA. (iv) The hydroxypropionate-hydroxybutyrate cycle is found in aerobic Crenarchaeota, Acidianus, Metallosphaera, and Sulfolobales. Some of the intermediates and the carboxylation reactions are the same as in the 3-hydroxypropionate bicycle. One complete turn of this cycle generates two molecules of acetyl-CoA, one of which is reutilized in the the cycle and the other is removed for cell material biosynthesis. (v) The dicarboxylate-hydroxybutyrate cycle was named after its intermediates: succinate (a kind of dicarboxylate) and hydroxybutyrate. This cycle has been found only in Ignicoccus hospitals, a strictly anaerobic hyperthermophilic archaea. Recent genome study suggests that this cycle may exist in Desulfurococcales (to which Ignicoccus belongs) and Thermoproteales (a taxon close to the origin of archaea). The first half of the cycle, from acetyl-CoA to succinate-CoA, corresponds to the reductive citric acid cycle and the latter half of the cycle, from succinate-CoA to two molecules of acetyl-CoA, corresponds to the hydroxypropionate-hydroxybutyrate cycle.

## Phosphate acetyltransferase-acetate kinase pathway, acetyl-CoA => acetate (module M00579, complete in this genome)
(1) Acetyl-CoA <=> Acetyl phosphate. Acetyl-CoA + Orthophosphate <=> CoA + Acetyl phosphate (R00230, EC 2.3.1.8). Catalysed by phosphate acetyltransferase: pta (ncot_16000).
(2) Acetyl phosphate <=> Acetate. ATP + Acetate <=> ADP + Acetyl phosphate (R00315, EC 2.7.2.1). Catalysed by acetate kinase: ncot_16005.

## Reductive citrate cycle (Arnon-Buchanan cycle) (module M00173, partly present)
(1) Acetyl-CoA => Pyruvate. 2 Reduced ferredoxin + Acetyl-CoA + CO2 + 2 H+ <=> 2 Oxidized ferredoxin + Pyruvate + CoA (R01196, EC 1.2.7.11). Catalysed by 2-oxoglutarate/2-oxoacid ferredoxin oxidoreductase subunit alpha: ncot_17055; 2-oxoglutarate/2-oxoacid ferredoxin oxidoreductase subunit beta: ncot_17060.
(2) Pyruvate => Phosphoenolpyruvate. ATP + Pyruvate + Orthophosphate <=> AMP + Phosphoenolpyruvate + Diphosphate (R00206, EC 2.7.9.1). Catalysed by pyruvate, orthophosphate dikinase: ncot_11975.
(3) Phosphoenolpyruvate => Oxaloacetate. Reaction R00345.
(4) Oxaloacetate => (S)-Malate. (S)-Malate + NAD+ <=> Oxaloacetate + NADH + H+ (R00342, EC 1.1.1.37). Catalysed by malate dehydrogenase: ncot_04040.
(5) (S)-Malate <=> Fumarate. (S)-Malate <=> Fumarate + H2O (R01082, EC 4.2.1.2). Catalysed by fumarate hydratase, class I: ncot_15025; fumarate hydratase, class II: ncot_15065.
(6) Fumarate <=> Succinate. Quinone + Succinate <=> Hydroquinone + Fumarate (R02164, EC 1.3.5.1). Catalysed by succinate dehydrogenase flavoprotein subunit: ncot_04105; succinate dehydrogenase iron-sulfur subunit: ncot_04100; succinate dehydrogenase cytochrome b subunit: ncot_04110.
(7) Succinate => Succinyl-CoA. ATP + Succinate + CoA <=> ADP + Orthophosphate + Succinyl-CoA (R00405, EC 6.2.1.5). Catalysed by succinyl-CoA synthetase alpha subunit: sucD (ncot_03990); succinyl-CoA synthetase beta subunit: sucC (ncot_03985).
(8) Succinyl-CoA => 2-Oxoglutarate. 2 Reduced ferredoxin + Succinyl-CoA + CO2 + 2 H+ <=> 2 Oxidized ferredoxin + 2-Oxoglutarate + CoA (R01197, EC 1.2.7.11, 1.2.7.3). Catalysed by 2-oxoglutarate/2-oxoacid ferredoxin oxidoreductase subunit alpha: ncot_17055; 2-oxoglutarate/2-oxoacid ferredoxin oxidoreductase subunit beta: ncot_17060.
(9) 2-Oxoglutarate => Isocitrate. Isocitrate + NADP+ <=> 2-Oxoglutarate + CO2 + NADPH + H+ (R00267, EC 1.1.1.42). Catalysed by isocitrate dehydrogenase: ncot_04055.
(10) Isocitrate => cis-Aconitate. Isocitrate <=> cis-Aconitate + H2O (R01900, EC 4.2.1.3). Catalysed by aconitate hydratase A / 2-methylisocitrate dehydratase: ncot_08195.
(11) cis-Aconitate => Citrate. Citrate <=> cis-Aconitate + H2O (R01325, EC 4.2.1.3). Catalysed by aconitate hydratase A / 2-methylisocitrate dehydratase: ncot_08195.
(12) Citrate => (3S)-Citryl-CoA. Reaction R01322.
(13) (3S)-Citryl-CoA => Oxaloacetate + Acetyl-CoA. Reaction R00354.

## Further reactions
* (S)-Methylmalonyl-CoA => (R)-Methylmalonyl-CoA. (R)-Methylmalonyl-CoA <=> (S)-Methylmalonyl-CoA (R02765, EC 5.1.99.1). Catalysed by methylmalonyl-CoA/ethylmalonyl-CoA epimerase: mce (ncot_12930).
* (R)-Methylmalonyl-CoA <=> Succinyl-CoA (R00833, EC 5.4.99.2). Catalysed by methylmalonyl-CoA mutase: ncot_04130, scpA (ncot_04135).
* L-Malyl-CoA <=> Acetyl-CoA + Glyoxylate (R00473, EC 4.1.3.24). Catalysed by malyl-CoA/(S)-citramalyl-CoA lyase: ncot_09650.
* Propanoyl-CoA => L-erythro-3-Methylmalyl-CoA. Propanoyl-CoA + Glyoxylate <=> L-erythro-3-Methylmalyl-CoA (R00934, EC 4.1.3.24). Catalysed by malyl-CoA/(S)-citramalyl-CoA lyase: ncot_09650.
* L-erythro-3-Methylmalyl-CoA => 2-Methylfumaryl-CoA. L-erythro-3-Methylmalyl-CoA <=> 2-Methylfumaryl-CoA + H2O (R05076, EC 4.2.1.148). Catalysed by 2-methylfumaryl-CoA hydratase: ncot_14360.
* 3-Methylfumaryl-CoA => (3S)-Citramalyl-CoA. 3-Methylfumaryl-CoA + H2O <=> (3S)-Citramalyl-CoA (R09282, EC 4.2.1.153). Catalysed by 3-methylfumaryl-CoA hydratase: ncot_02360.
* (3S)-Citramalyl-CoA <=> Acetyl-CoA + Pyruvate (R00237, EC 4.1.3.25). Catalysed by malyl-CoA/(S)-citramalyl-CoA lyase: ncot_09650.
* 10-Formyltetrahydrofolate => 5,10-Methenyltetrahydrofolate. 5,10-Methenyltetrahydrofolate + H2O <=> 10-Formyltetrahydrofolate + H+ (R01655, EC 3.5.4.9). Catalysed by methylenetetrahydrofolate dehydrogenase (NADP+) / methenyltetrahydrofolate cyclohydrolase: ncot_04030.
* 5,10-Methenyltetrahydrofolate => 5,10-Methylenetetrahydrofolate. 5,10-Methylenetetrahydrofolate + NADP+ <=> 5,10-Methenyltetrahydrofolate + NADPH (R01220, EC 1.5.1.5). Catalysed by methylenetetrahydrofolate dehydrogenase (NADP+) / methenyltetrahydrofolate cyclohydrolase: ncot_04030.
* 5,10-Methylenetetrahydrofolate => 5-Methyltetrahydrofolate. 5-Methyltetrahydrofolate + NAD+ <=> 5,10-Methylenetetrahydrofolate + NADH + H+ (R07168, EC 1.5.1.54). Catalysed by methylenetetrahydrofolate reductase (NADH): ncot_00305, metF (ncot_06795).
* Acetate => Acetyl-CoA. ATP + Acetate + CoA <=> AMP + Diphosphate + Acetyl-CoA (R00235, EC 6.2.1.1). Catalysed by acetyl-CoA synthetase: acs (ncot_17855).

## Modules complete in this genome
* Phosphate acetyltransferase-acetate kinase pathway, acetyl-CoA => acetate (M00579)
